One subsystem of . (ModelSEED/MicrobiomeNotebooks), a genome-scale metabolic model of Agathobacter rectalis ATCC 33656: 18 reactions and 18 genes.
The model file names no subsystems; reactions are grouped by the subsystem or pathway that their identifiers have in BiGG, VMH, KEGG or MetaCyc, so a group may be only a fragment of its pathway.

- 2-Oxoglutarate + N-Acetylornithine <-> L-Glutamate + 2-Acetamido-5-oxopentanoate in the cytosol. N2-Acetyl-L-ornithine:2-oxoglutarate aminotransferase (EC 2.6.1.11), encoded by PDNKFB_04430.
- ATP + L-Glutamate -> ADP + L-Glutamyl 5-phosphate in the cytosol. ATP:L-glutamate 5-phosphotransferase (EC 2.7.2.11), encoded by PDNKFB_04260.
- NADPH + H+ + L-Glutamyl 5-phosphate -> NADP + Phosphate + L-Glutamate5-semialdehyde in the cytosol. L-glutamate-5-semialdehyde:NADP+ 5-oxidoreductase (phosphorylating) (EC 1.2.1.41), encoded by PDNKFB_04245.
- L-Glutamate5-semialdehyde -> H2O + H+ + 1-Pyrroline-5-carboxylate in the cytosol. L-glutamate 5-semialdehyde dehydratase (spontaneous), no gene assigned.
- NADP + L-Proline <-> NADPH + 2 H+ + 1-Pyrroline-5-carboxylate in the cytosol. L-Proline:NADP+ 5-oxidoreductase (EC 1.5.1.2), encoded by PDNKFB_06385.
- NAD + L-Proline <-> NADH + 2 H+ + 1-Pyrroline-5-carboxylate in the cytosol. L-Proline:NAD+ 5-oxidoreductase (EC 1.5.1.2), encoded by PDNKFB_06385.
- Acetyl-CoA + L-Glutamate -> CoA + H+ + N-Acetyl-L-glutamate in the cytosol. Acetyl-CoA:L-glutamate N-acetyltransferase (EC 2.3.1.1), encoded by PDNKFB_06395 or PDNKFB_06435 or PDNKFB_08915 or PDNKFB_14015 or PDNKFB_14900.
- L-Glutamate + N-Acetylornithine <-> Ornithine + N-Acetyl-L-glutamate in the cytosol. N2-Acetyl-L-ornithine:L-glutamate N-acetyltransferase (EC 2.3.1.35), encoded by PDNKFB_06395.
- Ornithine + H+ -> CO2 + Putrescine in the cytosol. L-ornithine carboxy-lyase (putrescine-forming) (EC 4.1.1.17), encoded by PDNKFB_13600.
- NADPH + H+ + Putrescine + L-Aspartate4-semialdehyde <-> H2O + NADP + (2S)-2-amino-5-[(3-aminopropyl)amino]pentanoate in the cytosol. carboxyspermidine:NADP+ oxidoreductase (EC 1.5.1.-, 1.5.1.43), encoded by PDNKFB_13320.
- H+ + (2S)-2-amino-5-[(3-aminopropyl)amino]pentanoate -> CO2 + Spermidine in the cytosol. carboxyspermidine carboxy-lyase (spermidine-forming) (EC 4.1.1.-, 4.1.1.96), encoded by PDNKFB_13325.
- Ornithine + Carbamoylphosphate -> Phosphate + H+ + Citrulline in the cytosol. Carbamoyl-phosphate:L-ornithine carbamoyltransferase (EC 2.1.3.3), encoded by PDNKFB_11510.
- ATP + N-Acetyl-L-glutamate <-> ADP + n-acetylglutamyl-phosphate in the cytosol. ATP:N-acetyl-L-glutamate 5-phosphotransferase (EC 2.7.2.8), encoded by PDNKFB_04435.
- NADPH + H+ + n-acetylglutamyl-phosphate -> NADP + Phosphate + 2-Acetamido-5-oxopentanoate in the cytosol. N-acetyl-L-glutamate-5-semialdehyde:NADP+ 5-oxidoreductase (phosphrylating) (EC 1.2.1.38), encoded by PDNKFB_04445.
- L-Arginine + H+ -> CO2 + Agmatine in the cytosol. L-arginine carboxy-lyase (agmatine-forming) (EC 4.1.1.19), encoded by PDNKFB_13310 or PDNKFB_13600.
- H2O + Agmatine -> NH3 + N-Carbamoylputrescine in the cytosol. Agmatine iminohydrolase (EC 3.5.3.12), encoded by PDNKFB_13330.
- H2O + 2 H+ + N-Carbamoylputrescine -> CO2 + NH3 + Putrescine in the cytosol. N-Carbamoylputrescine amidohydrolase (EC 3.5.1.53), encoded by PDNKFB_13335.
- Phosphocreatine -> Phosphate + Creatinine in the cytosol. rxn05129, no gene assigned.

Subsystem: Arginine and proline metabolism